Squalene and cholesterol synthesis in Enterococcus faecalis TUSoD Ef11
Subsystem of AGORA2 Enterococcus faecalis TUSoD Ef11, a genome-scale metabolic model of Enterococcus faecalis TUSoD Ef11, version 2.01. It holds 6 reactions and 13 genes.

- Farnesyl diphosphate ⇌ alpha-Farnesene + Diphosphate in the cytosol. (2E,6E)-farnesyl-diphosphate diphosphate-lyase(alpha-farnesene-forming), encoded by HMPREF0347_RS16615 or WP_002357582.1.
- 2 proton + Hydroxymethylglutaryl-CoA + 2 Nicotinamide adenine dinucleotide - reduced → Coenzyme A + (R)-mevalonate + 2 Nicotinamide adenine dinucleotide in the cytosol. Hydroxymethylglutaryl CoA reductase (ir) (EC 1.1.1.88), encoded by HMPREF0347_RS0208135.
- ATP + (R)-mevalonate → (R)-5-phosphonatomevalonate(3-) + ADP + proton in the cytosol. Mevalonate Kinase (ATP) Cytosol, encoded by (WP_002355780.1 or HMPREF0347_RS10600) or (WP_002394196.1 or HMPREF0347_RS09180).
- (R)-5-phosphonatomevalonate(3-) + ATP → (R)-5-Diphosphomevalonate + ADP in the cytosol. Phosphomevalonate Kinase, Cytosol, encoded by HMPREF0347_RS10610 or WP_002355777.1.
- (R)-5-Diphosphomevalonate + ATP → ADP + Carbon dioxide + Isopentenyl diphosphate + hydrogenphosphate in the cytosol. Diphosphomevalonate Decarboxylase, Cytosol, encoded by WP_002355778.1 or HMPREF0347_RS10605.
- Coenzyme A + proton + Hydroxymethylglutaryl-CoA ⇌ Acetoacetyl-CoA + Acetyl-CoA + Water in the cytosol. Hydroxymethylglutaryl CoA synthase (EC 2.3.3.10), encoded by WP_002389336.1 or HMPREF0347_RS17290.